Reactions with no subsystem in Homo sapiens (part 81 of 108)
Subsystem of ecHuman-integrated (HanhanXioyoge/ECOMAP), a genome-scale metabolic model of Homo sapiens. It holds 26638 reactions and 2328 genes.

18377. MAR07491_EXP_3, EC 2.8.2.5, 2.8.2.35
   chondroitin sulfate precursor (GalNAc-GlcA-(Gal)2-Xyl-L-Ser (protein)) + 2 PAPS => chondroitin sulfate A (GalNAc4S-GlcA), B (IdoA2S-GalNAc4S), and E (GalNAc4,6diS-GlcA), precursor 1 + 2 H+ + 2 PAP  (Golgi apparatus)
   Genes: CHST11

18378. MAR07491_EXP_4, EC 2.8.2.5, 2.8.2.35
   chondroitin sulfate precursor (GalNAc-GlcA-(Gal)2-Xyl-L-Ser (protein)) + 2 PAPS => chondroitin sulfate A (GalNAc4S-GlcA), B (IdoA2S-GalNAc4S), and E (GalNAc4,6diS-GlcA), precursor 1 + 2 H+ + 2 PAP  (Golgi apparatus)
   Genes: CHST13

18379. MAR07519_EXP_1, EC 2.8.2.17, 2.8.2.33
   chondroitin sulfate precursor (GalNAc-GlcA-(Gal)2-Xyl-L-Ser (protein)) + 2 PAPS => chondroitin sulfate C (GalNAc6S-GlcA) and D (GlcNAc6S-GlcA2S), precursor 1 + 2 H+ + 2 PAP  (Golgi apparatus)
   Genes: CHST3

18380. MAR07490
   chondroitin sulfate C (GalNAc6S-GlcA) and D (GlcNAc6S-GlcA2S), precursor 1 + 2 PAPS => chondroitin sulfate E (GalNAc4,6diS-GlcA), precursor 2 + 2 H+ + 2 PAP  (Golgi apparatus)

18381. MAR07520_EXP_1, EC 2.4.1.175, 2.4.1.226
   chondroitin sulfate C (GalNAc6S-GlcA) and D (GlcNAc6S-GlcA2S), precursor 1 + UDP-glucuronate => chondroitin sulfate C (GalNAc6S-GlcA), precursor 2 + H+ + UDP  (Golgi apparatus)
   Genes: CHPF2

18382. MAR07521_EXP_1, EC 2.4.1.226
   chondroitin sulfate C (GalNAc6S-GlcA), precursor 2 + UDP-N-acetylglucosamine => chondroitin sulfate C (GalNAc6S-GlcA), precursor 3 + H+ + UDP  (Golgi apparatus)
   Genes: CHPF

18383. MAR07522_EXP_1, EC 2.8.2.17, 2.8.2.33
   chondroitin sulfate C (GalNAc6S-GlcA), precursor 3 + PAPS => chondroitin sulfate C (GalNAc6S-GlcA) proteoglycan + H+ + PAP  (Golgi apparatus)
   Genes: CHST3

18384. MAR07522_EXP_2, EC 2.8.2.17, 2.8.2.33
   chondroitin sulfate C (GalNAc6S-GlcA), precursor 3 + PAPS => chondroitin sulfate C (GalNAc6S-GlcA) proteoglycan + H+ + PAP  (Golgi apparatus)
   Genes: CHST7

18385. MAR07522_EXP_3, EC 2.8.2.17, 2.8.2.33
   chondroitin sulfate C (GalNAc6S-GlcA), precursor 3 + PAPS => chondroitin sulfate C (GalNAc6S-GlcA) proteoglycan + H+ + PAP  (Golgi apparatus)
   Genes: CHST15

18386. MAR07521_EXP_2, EC 2.4.1.226
   chondroitin sulfate C (GalNAc6S-GlcA), precursor 2 + UDP-N-acetylglucosamine => chondroitin sulfate C (GalNAc6S-GlcA), precursor 3 + H+ + UDP  (Golgi apparatus)
   Genes: CHSY1

18387. MAR07521_EXP_3, EC 2.4.1.226
   chondroitin sulfate C (GalNAc6S-GlcA), precursor 2 + UDP-N-acetylglucosamine => chondroitin sulfate C (GalNAc6S-GlcA), precursor 3 + H+ + UDP  (Golgi apparatus)
   Genes: CSGALNACT1

18388. MAR07521_EXP_4, EC 2.4.1.226
   chondroitin sulfate C (GalNAc6S-GlcA), precursor 2 + UDP-N-acetylglucosamine => chondroitin sulfate C (GalNAc6S-GlcA), precursor 3 + H+ + UDP  (Golgi apparatus)
   Genes: CSGALNACT2

18389. MAR07521_EXP_5, EC 2.4.1.226
   chondroitin sulfate C (GalNAc6S-GlcA), precursor 2 + UDP-N-acetylglucosamine => chondroitin sulfate C (GalNAc6S-GlcA), precursor 3 + H+ + UDP  (Golgi apparatus)
   Genes: CHSY3

18390. MAR07520_EXP_2, EC 2.4.1.175, 2.4.1.226
   chondroitin sulfate C (GalNAc6S-GlcA) and D (GlcNAc6S-GlcA2S), precursor 1 + UDP-glucuronate => chondroitin sulfate C (GalNAc6S-GlcA), precursor 2 + H+ + UDP  (Golgi apparatus)
   Genes: CHPF

18391. MAR07520_EXP_3, EC 2.4.1.175, 2.4.1.226
   chondroitin sulfate C (GalNAc6S-GlcA) and D (GlcNAc6S-GlcA2S), precursor 1 + UDP-glucuronate => chondroitin sulfate C (GalNAc6S-GlcA), precursor 2 + H+ + UDP  (Golgi apparatus)
   Genes: CHSY1

18392. MAR07520_EXP_4, EC 2.4.1.175, 2.4.1.226
   chondroitin sulfate C (GalNAc6S-GlcA) and D (GlcNAc6S-GlcA2S), precursor 1 + UDP-glucuronate => chondroitin sulfate C (GalNAc6S-GlcA), precursor 2 + H+ + UDP  (Golgi apparatus)
   Genes: CHSY3

18393. MAR07534, EC 2.8.2.-
   chondroitin sulfate C (GalNAc6S-GlcA) and D (GlcNAc6S-GlcA2S), precursor 1 + PAPS => chondroitin sulfate D (GlcNAc6S-GlcA2S) precursor 2 + H+ + PAP  (Golgi apparatus)
   Genes: UST

18394. MAR07535_EXP_1, EC 2.4.1.175, 2.4.1.226
   chondroitin sulfate D (GlcNAc6S-GlcA2S) precursor 2 + UDP-glucuronate => chondroitin sulfate D (GlcNAc6S-GlcA2S), precursor 3 + H+ + UDP  (Golgi apparatus)
   Genes: CHPF2

18395. MAR07536_EXP_1, EC 2.4.1.226
   chondroitin sulfate D (GlcNAc6S-GlcA2S), precursor 3 + UDP-N-acetylglucosamine => chondroitin sulfate D (GlcNAc6S-GlcA2S), precursor 4 + H+ + UDP  (Golgi apparatus)
   Genes: CHPF

18396. MAR07537_EXP_1, EC 2.8.2.17, 2.8.2.33
   chondroitin sulfate D (GlcNAc6S-GlcA2S), precursor 4 + PAPS => chondroitin sulfate D (GlcNAc6S-GlcA2S), precursor 5 + H+ + PAP  (Golgi apparatus)
   Genes: CHST3

18397. MAR07538, EC 2.8.2.-
   chondroitin sulfate D (GlcNAc6S-GlcA2S), precursor 5 + PAPS => chondroitin sulfate D (GlcNAc6S-GlcA2S) proteoglycan + H+ + PAP  (Golgi apparatus)
   Genes: UST

18398. MAR07537_EXP_2, EC 2.8.2.17, 2.8.2.33
   chondroitin sulfate D (GlcNAc6S-GlcA2S), precursor 4 + PAPS => chondroitin sulfate D (GlcNAc6S-GlcA2S), precursor 5 + H+ + PAP  (Golgi apparatus)
   Genes: CHST7

18399. MAR07537_EXP_3, EC 2.8.2.17, 2.8.2.33
   chondroitin sulfate D (GlcNAc6S-GlcA2S), precursor 4 + PAPS => chondroitin sulfate D (GlcNAc6S-GlcA2S), precursor 5 + H+ + PAP  (Golgi apparatus)
   Genes: CHST15

18400. MAR07536_EXP_2, EC 2.4.1.226
   chondroitin sulfate D (GlcNAc6S-GlcA2S), precursor 3 + UDP-N-acetylglucosamine => chondroitin sulfate D (GlcNAc6S-GlcA2S), precursor 4 + H+ + UDP  (Golgi apparatus)
   Genes: CHSY1

18401. MAR07536_EXP_3, EC 2.4.1.226
   chondroitin sulfate D (GlcNAc6S-GlcA2S), precursor 3 + UDP-N-acetylglucosamine => chondroitin sulfate D (GlcNAc6S-GlcA2S), precursor 4 + H+ + UDP  (Golgi apparatus)
   Genes: CSGALNACT1

18402. MAR07536_EXP_4, EC 2.4.1.226
   chondroitin sulfate D (GlcNAc6S-GlcA2S), precursor 3 + UDP-N-acetylglucosamine => chondroitin sulfate D (GlcNAc6S-GlcA2S), precursor 4 + H+ + UDP  (Golgi apparatus)
   Genes: CSGALNACT2

18403. MAR07536_EXP_5, EC 2.4.1.226
   chondroitin sulfate D (GlcNAc6S-GlcA2S), precursor 3 + UDP-N-acetylglucosamine => chondroitin sulfate D (GlcNAc6S-GlcA2S), precursor 4 + H+ + UDP  (Golgi apparatus)
   Genes: CHSY3

18404. MAR07535_EXP_2, EC 2.4.1.175, 2.4.1.226
   chondroitin sulfate D (GlcNAc6S-GlcA2S) precursor 2 + UDP-glucuronate => chondroitin sulfate D (GlcNAc6S-GlcA2S), precursor 3 + H+ + UDP  (Golgi apparatus)
   Genes: CHPF

18405. MAR07535_EXP_3, EC 2.4.1.175, 2.4.1.226
   chondroitin sulfate D (GlcNAc6S-GlcA2S) precursor 2 + UDP-glucuronate => chondroitin sulfate D (GlcNAc6S-GlcA2S), precursor 3 + H+ + UDP  (Golgi apparatus)
   Genes: CHSY1

18406. MAR07535_EXP_4, EC 2.4.1.175, 2.4.1.226
   chondroitin sulfate D (GlcNAc6S-GlcA2S) precursor 2 + UDP-glucuronate => chondroitin sulfate D (GlcNAc6S-GlcA2S), precursor 3 + H+ + UDP  (Golgi apparatus)
   Genes: CHSY3

18407. MAR07519_EXP_2, EC 2.8.2.17, 2.8.2.33
   chondroitin sulfate precursor (GalNAc-GlcA-(Gal)2-Xyl-L-Ser (protein)) + 2 PAPS => chondroitin sulfate C (GalNAc6S-GlcA) and D (GlcNAc6S-GlcA2S), precursor 1 + 2 H+ + 2 PAP  (Golgi apparatus)
   Genes: CHST7

18408. MAR07519_EXP_3, EC 2.8.2.17, 2.8.2.33
   chondroitin sulfate precursor (GalNAc-GlcA-(Gal)2-Xyl-L-Ser (protein)) + 2 PAPS => chondroitin sulfate C (GalNAc6S-GlcA) and D (GlcNAc6S-GlcA2S), precursor 1 + 2 H+ + 2 PAP  (Golgi apparatus)
   Genes: CHST15

18409. MAR07206_EXP_2, EC 2.4.1.174
   3-beta-D-glucuronosyl-3-beta-D-galactosyl-4-beta-D-galactosyl-O-beta-D-xylosylprotein + UDP-N-acetyl-D-galactosamine => chondroitin sulfate precursor (GalNAc-GlcA-(Gal)2-Xyl-L-Ser (protein)) + H+ + UDP  (Golgi apparatus)
   Genes: CSGALNACT2

18410. MAR07207_EXP_1, EC 2.4.1.223
   3-beta-D-glucuronosyl-3-beta-D-galactosyl-4-beta-D-galactosyl-O-beta-D-xylosylprotein + UDP-N-acetylglucosamine => H+ + heparan sulfate, precursor 1 + UDP  (Golgi apparatus)
   Genes: EXTL3

18411. MAR07208, EC 2.4.1.224, 2.4.1.225
   heparan sulfate, precursor 1 + UDP-glucuronate => H+ + heparan sulfate, precursor 2 + UDP  (Golgi apparatus)
   Genes: EXT2 and EXT1

18412. MAR07209_EXP_1, EC 2.4.1.223, 2.4.1.224, 2.4.1.225
   heparan sulfate, precursor 2 + UDP-N-acetylglucosamine => H+ + heparan sulfate, precursor 3 + UDP  (Golgi apparatus)
   Genes: EXT2 and EXT1

18413. MAR07210, EC 2.4.1.224, 2.4.1.225
   heparan sulfate, precursor 3 + UDP-glucuronate => H+ + heparan sulfate, precursor 4 + UDP  (Golgi apparatus)
   Genes: EXT2 and EXT1

18414. MAR07211_EXP_1, EC 2.4.1.223, 2.4.1.224, 2.4.1.225
   heparan sulfate, precursor 4 + UDP-N-acetylglucosamine => H+ + heparan sulfate, precursor 5 + UDP  (Golgi apparatus)
   Genes: EXT2 and EXT1

18415. MAR07212, EC 2.4.1.224, 2.4.1.225
   heparan sulfate, precursor 5 + UDP-glucuronate => H+ + heparan sulfate, precursor 6 + UDP  (Golgi apparatus)
   Genes: EXT2 and EXT1

18416. MAR07213_EXP_1, EC 2.4.1.223, 2.4.1.224, 2.4.1.225
   heparan sulfate, precursor 6 + UDP-N-acetylglucosamine => H+ + heparan sulfate, precursor 7 + UDP  (Golgi apparatus)
   Genes: EXT2 and EXT1

18417. MAR07214, EC 2.4.1.224, 2.4.1.225
   heparan sulfate, precursor 7 + UDP-glucuronate => H+ + heparan sulfate, precursor 8 + UDP  (Golgi apparatus)
   Genes: EXT2 and EXT1

18418. MAR07215_EXP_1, EC 2.4.1.223, 2.4.1.224, 2.4.1.225
   heparan sulfate, precursor 8 + UDP-N-acetylglucosamine => H+ + heparan sulfate, precursor 9 + UDP  (Golgi apparatus)
   Genes: EXT2 and EXT1

18419. MAR07216_EXP_1, EC 2.8.2.8
   4 H2O + heparan sulfate, precursor 9 + 4 PAPS => 4 acetate + 4 H+ + heparan sulfate, precursor 10 + 4 PAP  (Golgi apparatus)
   Genes: NDST1

18420. heparosan-N-sulfate-D-glucuronate glucurono-5-epimerase, EC 5.1.3.17
   heparan sulfate, precursor 10 => heparan sulfate, precursor 11  (Golgi apparatus)
   Genes: GLCE

18421. MAR07218, EC 2.8.2.-
   heparan sulfate, precursor 11 + 2 PAPS => 2 H+ + heparan sulfate, precursor 12 + 2 PAP  (Golgi apparatus)
   Genes: HS2ST1

18422. MAR07219_EXP_1, EC 2.8.2.-
   heparan sulfate, precursor 12 + 3 PAPS => 3 H+ + heparan sulfate, precursor 13 + 3 PAP  (Golgi apparatus)
   Genes: HS6ST1

18423. MAR07220_EXP_1, EC 2.8.2.23
   heparan sulfate, precursor 13 + PAPS => H+ + heparan sulfate, precursor 14 + PAP  (Golgi apparatus)
   Genes: HS3ST1

18424. MAR07221_EXP_1, EC 2.8.2.23, 2.8.2.29
   heparan sulfate, precursor 14 + PAPS => H+ + heparan sulfate, precursor 15 + PAP  (Golgi apparatus)
   Genes: HS3ST2

18425. MAR07222_EXP_1, EC 2.8.2.23, 2.8.2.30
   heparan sulfate, precursor 15 + PAPS => H+ + heparan sulfate proteoglycan + PAP  (Golgi apparatus)
   Genes: HS3ST1

18426. MAR07222_EXP_2, EC 2.8.2.23, 2.8.2.30
   heparan sulfate, precursor 15 + PAPS => H+ + heparan sulfate proteoglycan + PAP  (Golgi apparatus)
   Genes: HS3ST3B1

18427. MAR07222_EXP_3, EC 2.8.2.23, 2.8.2.30
   heparan sulfate, precursor 15 + PAPS => H+ + heparan sulfate proteoglycan + PAP  (Golgi apparatus)
   Genes: HS3ST3A1

18428. MAR07222_EXP_4, EC 2.8.2.23, 2.8.2.30
   heparan sulfate, precursor 15 + PAPS => H+ + heparan sulfate proteoglycan + PAP  (Golgi apparatus)
   Genes: HS3ST6

18429. MAR07222_EXP_5, EC 2.8.2.23, 2.8.2.30
   heparan sulfate, precursor 15 + PAPS => H+ + heparan sulfate proteoglycan + PAP  (Golgi apparatus)
   Genes: HS3ST4

18430. MAR07222_EXP_6, EC 2.8.2.23, 2.8.2.30
   heparan sulfate, precursor 15 + PAPS => H+ + heparan sulfate proteoglycan + PAP  (Golgi apparatus)
   Genes: HS3ST5

18431. MAR07221_EXP_2, EC 2.8.2.23, 2.8.2.29
   heparan sulfate, precursor 14 + PAPS => H+ + heparan sulfate, precursor 15 + PAP  (Golgi apparatus)
   Genes: HS3ST4

18432. MAR07221_EXP_3, EC 2.8.2.23, 2.8.2.29
   heparan sulfate, precursor 14 + PAPS => H+ + heparan sulfate, precursor 15 + PAP  (Golgi apparatus)
   Genes: HS3ST5

18433. MAR07220_EXP_2, EC 2.8.2.23
   heparan sulfate, precursor 13 + PAPS => H+ + heparan sulfate, precursor 14 + PAP  (Golgi apparatus)
   Genes: HS3ST4

18434. MAR07220_EXP_3, EC 2.8.2.23
   heparan sulfate, precursor 13 + PAPS => H+ + heparan sulfate, precursor 14 + PAP  (Golgi apparatus)
   Genes: HS3ST5

18435. MAR07219_EXP_2, EC 2.8.2.-
   heparan sulfate, precursor 12 + 3 PAPS => 3 H+ + heparan sulfate, precursor 13 + 3 PAP  (Golgi apparatus)
   Genes: HS6ST2

18436. MAR07219_EXP_3, EC 2.8.2.-
   heparan sulfate, precursor 12 + 3 PAPS => 3 H+ + heparan sulfate, precursor 13 + 3 PAP  (Golgi apparatus)
   Genes: HS6ST3

18437. MAR07216_EXP_2, EC 2.8.2.8
   4 H2O + heparan sulfate, precursor 9 + 4 PAPS => 4 acetate + 4 H+ + heparan sulfate, precursor 10 + 4 PAP  (Golgi apparatus)
   Genes: NDST4

18438. MAR07216_EXP_3, EC 2.8.2.8
   4 H2O + heparan sulfate, precursor 9 + 4 PAPS => 4 acetate + 4 H+ + heparan sulfate, precursor 10 + 4 PAP  (Golgi apparatus)
   Genes: NDST3

18439. MAR07216_EXP_4, EC 2.8.2.8
   4 H2O + heparan sulfate, precursor 9 + 4 PAPS => 4 acetate + 4 H+ + heparan sulfate, precursor 10 + 4 PAP  (Golgi apparatus)
   Genes: NDST2

18440. MAR07215_EXP_2, EC 2.4.1.223, 2.4.1.224, 2.4.1.225
   heparan sulfate, precursor 8 + UDP-N-acetylglucosamine => H+ + heparan sulfate, precursor 9 + UDP  (Golgi apparatus)
   Genes: EXTL3

18441. MAR07215_EXP_3, EC 2.4.1.223, 2.4.1.224, 2.4.1.225
   heparan sulfate, precursor 8 + UDP-N-acetylglucosamine => H+ + heparan sulfate, precursor 9 + UDP  (Golgi apparatus)
   Genes: EXTL1

18442. MAR07213_EXP_2, EC 2.4.1.223, 2.4.1.224, 2.4.1.225
   heparan sulfate, precursor 6 + UDP-N-acetylglucosamine => H+ + heparan sulfate, precursor 7 + UDP  (Golgi apparatus)
   Genes: EXTL3

18443. MAR07213_EXP_3, EC 2.4.1.223, 2.4.1.224, 2.4.1.225
   heparan sulfate, precursor 6 + UDP-N-acetylglucosamine => H+ + heparan sulfate, precursor 7 + UDP  (Golgi apparatus)
   Genes: EXTL1

18444. MAR07211_EXP_2, EC 2.4.1.223, 2.4.1.224, 2.4.1.225
   heparan sulfate, precursor 4 + UDP-N-acetylglucosamine => H+ + heparan sulfate, precursor 5 + UDP  (Golgi apparatus)
   Genes: EXTL3

18445. MAR07211_EXP_3, EC 2.4.1.223, 2.4.1.224, 2.4.1.225
   heparan sulfate, precursor 4 + UDP-N-acetylglucosamine => H+ + heparan sulfate, precursor 5 + UDP  (Golgi apparatus)
   Genes: EXTL1

18446. MAR07209_EXP_2, EC 2.4.1.223, 2.4.1.224, 2.4.1.225
   heparan sulfate, precursor 2 + UDP-N-acetylglucosamine => H+ + heparan sulfate, precursor 3 + UDP  (Golgi apparatus)
   Genes: EXTL3

18447. MAR07209_EXP_3, EC 2.4.1.223, 2.4.1.224, 2.4.1.225
   heparan sulfate, precursor 2 + UDP-N-acetylglucosamine => H+ + heparan sulfate, precursor 3 + UDP  (Golgi apparatus)
   Genes: EXTL1

18448. MAR07207_EXP_2, EC 2.4.1.223
   3-beta-D-glucuronosyl-3-beta-D-galactosyl-4-beta-D-galactosyl-O-beta-D-xylosylprotein + UDP-N-acetylglucosamine => H+ + heparan sulfate, precursor 1 + UDP  (Golgi apparatus)
   Genes: EXTL2

18449. MAR07205_EXP_2, EC 2.4.1.135
   Gal2-Xyl-L-Ser-[protein] + UDP-glucuronate => 3-beta-D-glucuronosyl-3-beta-D-galactosyl-4-beta-D-galactosyl-O-beta-D-xylosylprotein + H+ + UDP  (Golgi apparatus)
   Genes: B3GAT2

18450. MAR07205_EXP_3, EC 2.4.1.135
   Gal2-Xyl-L-Ser-[protein] + UDP-glucuronate => 3-beta-D-glucuronosyl-3-beta-D-galactosyl-4-beta-D-galactosyl-O-beta-D-xylosylprotein + H+ + UDP  (Golgi apparatus)
   Genes: B3GAT3

18451. MAR07225_EXP_1, EC 3.2.1.166
   H2O + heparan sulfate proteoglycan => [protein]-L-serine + heparan sulfate, free chain  (lysosome)
   Genes: HPSE2

18452. MAR07226, EC 3.1.6.14
   H2O + heparan sulfate, free chain => H+ + heparan sulfate, degradation product 1 + sulfate  (lysosome)
   Genes: GNS

18453. MAR07227, EC 3.10.1.1
   H2O + heparan sulfate, degradation product 1 => H+ + heparan sulfate, degradation product 2 + sulfate  (lysosome)
   Genes: SGSH

18454. MAR07225_EXP_2, EC 3.2.1.166
   H2O + heparan sulfate proteoglycan => [protein]-L-serine + heparan sulfate, free chain  (lysosome)
   Genes: HPSE

18455. MAR07229, EC 3.2.1.50
   H2O + heparan sulfate, degradation product 3 => heparan sulfate, degradation product 4 + N-acetylglucosamine  (lysosome)
   Genes: NAGLU

18456. MAR07230, EC 3.2.1.76
   H2O + heparan sulfate, degradation product 4 => heparan sulfate, degradation product 5 + L-iduronic acid  (lysosome)
   Genes: IDUA

18457. MAR07231, EC 3.1.6.14
   H2O + heparan sulfate, degradation product 5 => H+ + heparan sulfate, degradation product 6 + sulfate  (lysosome)
   Genes: GNS

18458. MAR07232, EC 3.10.1.1
   H2O + heparan sulfate, degradation product 6 => H+ + heparan sulfate, degradation product 7 + sulfate  (lysosome)
   Genes: SGSH

18459. MAR07234, EC 3.2.1.50
   H2O + heparan sulfate, degradation product 8 => heparan sulfate, degradation product 9 + N-acetylglucosamine  (lysosome)
   Genes: NAGLU

18460. MAR07235_EXP_1, EC 3.2.1.31
   H2O + heparan sulfate, degradation product 9 => glucuronate + heparan sulfate, degradation product 10  (lysosome)
   Genes: KL

18461. Beta-Glucuronidase (reversible), EC 3.2.1.31
   gamma-carboxyethyl-hydroxychroman + glucuronate + H+ => gamma-CEHC-glucuronide + H2O  (lysosome)
   Genes: GUSB

18462. Beta-Glucuronidase, EC 3.2.1.31
   gamma-CEHC-glucuronide + H2O => gamma-carboxyethyl-hydroxychroman + glucuronate + H+  (lysosome)
   Genes: GUSB

18463. Beta-Glucuronidase (reversible), EC 3.2.1.31
   3-carboxy-alpha-chromanol + glucuronate + H+ => alpha-CEHC-glucuronide + H2O  (lysosome)
   Genes: GUSB

18464. Beta-Glucuronidase, EC 3.2.1.31
   alpha-CEHC-glucuronide + H2O => 3-carboxy-alpha-chromanol + glucuronate + H+  (lysosome)
   Genes: GUSB

18465. MAR07236
   H2O + heparan sulfate, degradation product 10 => H+ + heparan sulfate, degradation product 11 + sulfate  (lysosome)

18466. MAR07237, EC 3.1.6.14
   H2O + heparan sulfate, degradation product 11 => H+ + heparan sulfate, degradation product 12 + sulfate  (lysosome)
   Genes: GNS

18467. MAR07238, EC 3.10.1.1
   H2O + heparan sulfate, degradation product 12 => H+ + heparan sulfate, degradation product 13 + sulfate  (lysosome)
   Genes: SGSH

18468. MAR07235_EXP_2, EC 3.2.1.31
   H2O + heparan sulfate, degradation product 9 => glucuronate + heparan sulfate, degradation product 10  (lysosome)
   Genes: GUSB

18469. MAR07240, EC 3.2.1.50
   H2O + heparan sulfate, degradation product 14 => heparan sulfate, degradation product 15 + N-acetylglucosamine  (lysosome)
   Genes: NAGLU

18470. MAR07241, EC 3.1.6.13
   H2O + heparan sulfate, degradation product 15 => H+ + heparan sulfate, degradation product 16 + sulfate  (lysosome)
   Genes: IDS

18471. MAR07242, EC 3.2.1.76
   H2O + heparan sulfate, degradation product 16 => heparan sulfate, degradation product 17 + L-iduronic acid  (lysosome)
   Genes: IDUA

18472. MAR07243
   H2O + heparan sulfate, degradation product 17 => H+ + heparan sulfate, degradation product 18 + sulfate  (lysosome)

18473. MAR07244, EC 3.10.1.1
   H2O + heparan sulfate, degradation product 18 => H+ + heparan sulfate, degradation product 19 + sulfate  (lysosome)
   Genes: SGSH

18474. MAR07246, EC 3.2.1.50
   H2O + heparan sulfate, degradation product 20 => heparan sulfate, degradation product 21 + N-acetylglucosamine  (lysosome)
   Genes: NAGLU

18475. MAR07247, EC 3.1.6.13
   H2O + heparan sulfate, degradation product 21 => H+ + heparan sulfate, degradation product 22 + sulfate  (lysosome)
   Genes: IDS

18476. MAR07248, EC 3.2.1.76
   H2O + heparan sulfate, degradation product 22 => heparan sulfate, degradation product 23 + L-iduronic acid  (lysosome)
   Genes: IDUA

18477. MAR07249
   H2O + heparan sulfate, degradation product 23 => H+ + heparan sulfate, degradation product 24 + sulfate  (lysosome)

18478. MAR07250, EC 3.2.1.50
   H2O + heparan sulfate, degradation product 24 => heparan sulfate, degradation product 25 + N-acetylglucosamine  (lysosome)
   Genes: NAGLU

18479. MAR07251
   3 H2O + heparan sulfate, degradation product 25 => D-xylose + 2 galactose + glucuronate  (lysosome)

18480. Binding of Psyllium with Taurocholate
   taurocholate + Psyllium => Psyllium-Taurocholic Acid Complex  (extracellular)

18481. Dolichyl-diphosphate phosphohydrolase, EC 3.6.1.43
   dolichyl-diphosphate + H2O => dolichyl-phosphate + H+ + Pi  (cytosol)
   Genes: DOLPP1

18482. MAR07274, EC 2.4.1.258
   dolichyl-phosphate-D-mannose + G00006 => dolichyl-phosphate + G10595 + H+  (endoplasmic reticulum)
   Genes: ALG3

18483. MAR07275_EXP_1, EC 2.4.1.259
   dolichyl-phosphate-D-mannose + G10595 => dolichyl-phosphate + G10596 + H+  (endoplasmic reticulum)
   Genes: DPM1 and DPM2 and DPM3

18484. MAR07276_EXP_1, EC 2.4.1.260
   dolichyl-phosphate-D-mannose + G10596 => dolichyl-phosphate + G10597 + H+  (endoplasmic reticulum)
   Genes: ALG12

18485. MAR07277, EC 2.4.1.261
   dolichyl-phosphate-D-mannose + G10597 => dolichyl-phosphate + G00007 + H+  (endoplasmic reticulum)
   Genes: ALG9

18486. MAR07276_EXP_2, EC 2.4.1.260
   dolichyl-phosphate-D-mannose + G10596 => dolichyl-phosphate + G10597 + H+  (endoplasmic reticulum)
   Genes: ALG3

18487. MAR07275_EXP_2, EC 2.4.1.259
   dolichyl-phosphate-D-mannose + G10595 => dolichyl-phosphate + G10596 + H+  (endoplasmic reticulum)
   Genes: ALG9

18488. MAR07301
   (alpha-D-Glucosyl)3-(alpha-D-mannosyl)8-beta-D-mannosyl-diacetylchitobiosyl-L-asparagine (protein) + 4 H2O => (alpha-D-mannosyl)7-beta-D-mannosyl-diacetylchitobiosyl-L-asparagine, isoform A (protein) + 3 glucose + mannose  (Golgi apparatus)

18489. UDP-alpha-D-galactose:D-glucose 4-beta-D-galactosyltransferase, EC 2.4.1.22
   glucose + UDP-galactose => H+ + lactose + UDP  (Golgi apparatus)
   Genes: B4GALT1

18490. UDP-alpha-D-galactose:D-glucose 4-beta-D-galactosyltransferase, EC 2.4.1.22
   glucose + UDP-galactose => H+ + lactose + UDP  (Golgi apparatus)
   Genes: B4GALT2

18491. UDP-alpha-D-galactose:D-glucose 4-beta-D-galactosyltransferase, EC 2.4.1.22
   glucose + UDP-galactose => H+ + lactose + UDP  (Golgi apparatus)
   Genes: LALBA

18492. MAR07302
   (alpha-D-Glucosyl)2-(alpha-D-mannosyl)8-beta-D-mannosyl-diacetylchitobiosyl-L-asparagine (protein) + 3 H2O => (alpha-D-mannosyl)7-beta-D-mannosyl-diacetylchitobiosyl-L-asparagine, isoform A (protein) + 2 glucose + mannose  (Golgi apparatus)

18493. MAR07303
   (alpha-D-Glucosyl)-(alpha-D-mannosyl)8-beta-D-mannosyl-diacetylchitobiosyl-L-asparagine (protein) + 2 H2O => (alpha-D-mannosyl)7-beta-D-mannosyl-diacetylchitobiosyl-L-asparagine, isoform A (protein) + glucose + mannose  (Golgi apparatus)

18494. MAR07304
   glucosyl-(alpha-D-mannosyl)7-beta-D-mannosyl-diacetylchitobiosyl-L-asparagine, isoform C (protein) + 2 H2O => (alpha-D-mannosyl)6-beta-D-mannosyl-diacetylchitobiosyl-L-asparagine (protein) (C) + glucose + mannose  (Golgi apparatus)

18495. MAR07305
   glucosyl-(alpha-D-mannosyl)7-beta-D-mannosyl-diacetylchitobiosyl-L-asparagine, isoform B (protein) + 2 H2O => (alpha-D-mannosyl)6-beta-D-mannosyl-diacetylchitobiosyl-L-asparagine (protein) (B2) + glucose + mannose  (Golgi apparatus)

18496. MAR07306
   glucosyl-(alpha-D-mannosyl)6-beta-D-mannosyl-diacetylchitobiosyl-L-asparagine (protein) + 2 H2O => (alpha-D-mannosyl)5-beta-D-mannosyl-diacetylchitobiosyl-L-asparagine (protein) (B1) + glucose + mannose  (Golgi apparatus)

18497. MAR07308_EXP_1, EC 3.2.1.113
   (alpha-D-mannosyl)8-beta-D-mannosyl-diacetylchitobiosyl-L-asparagine (protein) + H2O => (alpha-D-mannosyl)7-beta-D-mannosyl-diacetylchitobiosyl-L-asparagine, isoform A (protein) + mannose  (Golgi apparatus)
   Genes: MAN1A1

18498. MAR07308_EXP_2, EC 3.2.1.113
   (alpha-D-mannosyl)8-beta-D-mannosyl-diacetylchitobiosyl-L-asparagine (protein) + H2O => (alpha-D-mannosyl)7-beta-D-mannosyl-diacetylchitobiosyl-L-asparagine, isoform A (protein) + mannose  (Golgi apparatus)
   Genes: MAN1C1

18499. MAR07308_EXP_3, EC 3.2.1.113
   (alpha-D-mannosyl)8-beta-D-mannosyl-diacetylchitobiosyl-L-asparagine (protein) + H2O => (alpha-D-mannosyl)7-beta-D-mannosyl-diacetylchitobiosyl-L-asparagine, isoform A (protein) + mannose  (Golgi apparatus)
   Genes: MAN1B1

18500. MAR07308_EXP_4, EC 3.2.1.113
   (alpha-D-mannosyl)8-beta-D-mannosyl-diacetylchitobiosyl-L-asparagine (protein) + H2O => (alpha-D-mannosyl)7-beta-D-mannosyl-diacetylchitobiosyl-L-asparagine, isoform A (protein) + mannose  (Golgi apparatus)
   Genes: MAN1A2

18501. MAR07309_EXP_1, EC 3.2.1.113
   (alpha-D-mannosyl)8-beta-D-mannosyl-diacetylchitobiosyl-L-asparagine (protein) + H2O => (alpha-D-mannosyl)7-beta-D-mannosyl-diacetylchitobiosyl-L-asparagine, isoform C (protein) + mannose  (Golgi apparatus)
   Genes: MAN1A1

18502. MAR07314_EXP_1, EC 3.2.1.113
   (alpha-D-mannosyl)7-beta-D-mannosyl-diacetylchitobiosyl-L-asparagine, isoform C (protein) + H2O => (alpha-D-mannosyl)6-beta-D-mannosyl-diacetylchitobiosyl-L-asparagine (protein) (C) + mannose  (Golgi apparatus)
   Genes: MAN1A1

18503. MAR07314_EXP_2, EC 3.2.1.113
   (alpha-D-mannosyl)7-beta-D-mannosyl-diacetylchitobiosyl-L-asparagine, isoform C (protein) + H2O => (alpha-D-mannosyl)6-beta-D-mannosyl-diacetylchitobiosyl-L-asparagine (protein) (C) + mannose  (Golgi apparatus)
   Genes: MAN1C1

18504. MAR07314_EXP_3, EC 3.2.1.113
   (alpha-D-mannosyl)7-beta-D-mannosyl-diacetylchitobiosyl-L-asparagine, isoform C (protein) + H2O => (alpha-D-mannosyl)6-beta-D-mannosyl-diacetylchitobiosyl-L-asparagine (protein) (C) + mannose  (Golgi apparatus)
   Genes: MAN1B1

18505. MAR07314_EXP_4, EC 3.2.1.113
   (alpha-D-mannosyl)7-beta-D-mannosyl-diacetylchitobiosyl-L-asparagine, isoform C (protein) + H2O => (alpha-D-mannosyl)6-beta-D-mannosyl-diacetylchitobiosyl-L-asparagine (protein) (C) + mannose  (Golgi apparatus)
   Genes: MAN1A2

18506. MAR07309_EXP_2, EC 3.2.1.113
   (alpha-D-mannosyl)8-beta-D-mannosyl-diacetylchitobiosyl-L-asparagine (protein) + H2O => (alpha-D-mannosyl)7-beta-D-mannosyl-diacetylchitobiosyl-L-asparagine, isoform C (protein) + mannose  (Golgi apparatus)
   Genes: MAN1C1

18507. MAR07309_EXP_3, EC 3.2.1.113
   (alpha-D-mannosyl)8-beta-D-mannosyl-diacetylchitobiosyl-L-asparagine (protein) + H2O => (alpha-D-mannosyl)7-beta-D-mannosyl-diacetylchitobiosyl-L-asparagine, isoform C (protein) + mannose  (Golgi apparatus)
   Genes: MAN1B1

18508. MAR07309_EXP_4, EC 3.2.1.113
   (alpha-D-mannosyl)8-beta-D-mannosyl-diacetylchitobiosyl-L-asparagine (protein) + H2O => (alpha-D-mannosyl)7-beta-D-mannosyl-diacetylchitobiosyl-L-asparagine, isoform C (protein) + mannose  (Golgi apparatus)
   Genes: MAN1A2

18509. MAR07311_EXP_1, EC 3.2.1.113
   (alpha-D-mannosyl)7-beta-D-mannosyl-diacetylchitobiosyl-L-asparagine, isoform B (protein) + H2O => (alpha-D-mannosyl)6-beta-D-mannosyl-diacetylchitobiosyl-L-asparagine (protein) (B1) + mannose  (Golgi apparatus)
   Genes: MAN1A1

18510. MAR07316_EXP_1, EC 3.2.1.113
   (alpha-D-mannosyl)6-beta-D-mannosyl-diacetylchitobiosyl-L-asparagine (protein) (B1) + H2O => (alpha-D-mannosyl)5-beta-D-mannosyl-diacetylchitobiosyl-L-asparagine (protein) (B1) + mannose  (Golgi apparatus)
   Genes: MAN1A1

18511. MAR07316_EXP_2, EC 3.2.1.113
   (alpha-D-mannosyl)6-beta-D-mannosyl-diacetylchitobiosyl-L-asparagine (protein) (B1) + H2O => (alpha-D-mannosyl)5-beta-D-mannosyl-diacetylchitobiosyl-L-asparagine (protein) (B1) + mannose  (Golgi apparatus)
   Genes: MAN1C1

18512. MAR07316_EXP_3, EC 3.2.1.113
   (alpha-D-mannosyl)6-beta-D-mannosyl-diacetylchitobiosyl-L-asparagine (protein) (B1) + H2O => (alpha-D-mannosyl)5-beta-D-mannosyl-diacetylchitobiosyl-L-asparagine (protein) (B1) + mannose  (Golgi apparatus)
   Genes: MAN1B1

18513. MAR07316_EXP_4, EC 3.2.1.113
   (alpha-D-mannosyl)6-beta-D-mannosyl-diacetylchitobiosyl-L-asparagine (protein) (B1) + H2O => (alpha-D-mannosyl)5-beta-D-mannosyl-diacetylchitobiosyl-L-asparagine (protein) (B1) + mannose  (Golgi apparatus)
   Genes: MAN1A2

18514. MAR07311_EXP_2, EC 3.2.1.113
   (alpha-D-mannosyl)7-beta-D-mannosyl-diacetylchitobiosyl-L-asparagine, isoform B (protein) + H2O => (alpha-D-mannosyl)6-beta-D-mannosyl-diacetylchitobiosyl-L-asparagine (protein) (B1) + mannose  (Golgi apparatus)
   Genes: MAN1C1

18515. MAR07311_EXP_3, EC 3.2.1.113
   (alpha-D-mannosyl)7-beta-D-mannosyl-diacetylchitobiosyl-L-asparagine, isoform B (protein) + H2O => (alpha-D-mannosyl)6-beta-D-mannosyl-diacetylchitobiosyl-L-asparagine (protein) (B1) + mannose  (Golgi apparatus)
   Genes: MAN1B1

18516. MAR07311_EXP_4, EC 3.2.1.113
   (alpha-D-mannosyl)7-beta-D-mannosyl-diacetylchitobiosyl-L-asparagine, isoform B (protein) + H2O => (alpha-D-mannosyl)6-beta-D-mannosyl-diacetylchitobiosyl-L-asparagine (protein) (B1) + mannose  (Golgi apparatus)
   Genes: MAN1A2

18517. MAR07312_EXP_1, EC 3.2.1.113
   (alpha-D-mannosyl)7-beta-D-mannosyl-diacetylchitobiosyl-L-asparagine, isoform B (protein) + H2O => (alpha-D-mannosyl)6-beta-D-mannosyl-diacetylchitobiosyl-L-asparagine (protein) (B2) + mannose  (Golgi apparatus)
   Genes: MAN1A1

18518. MAR07312_EXP_2, EC 3.2.1.113
   (alpha-D-mannosyl)7-beta-D-mannosyl-diacetylchitobiosyl-L-asparagine, isoform B (protein) + H2O => (alpha-D-mannosyl)6-beta-D-mannosyl-diacetylchitobiosyl-L-asparagine (protein) (B2) + mannose  (Golgi apparatus)
   Genes: MAN1C1

18519. MAR07312_EXP_3, EC 3.2.1.113
   (alpha-D-mannosyl)7-beta-D-mannosyl-diacetylchitobiosyl-L-asparagine, isoform B (protein) + H2O => (alpha-D-mannosyl)6-beta-D-mannosyl-diacetylchitobiosyl-L-asparagine (protein) (B2) + mannose  (Golgi apparatus)
   Genes: MAN1B1

18520. MAR07312_EXP_4, EC 3.2.1.113
   (alpha-D-mannosyl)7-beta-D-mannosyl-diacetylchitobiosyl-L-asparagine, isoform B (protein) + H2O => (alpha-D-mannosyl)6-beta-D-mannosyl-diacetylchitobiosyl-L-asparagine (protein) (B2) + mannose  (Golgi apparatus)
   Genes: MAN1A2

18521. MAR07373_EXP_1, EC 3.2.1.51
   H2O + keratan sulfate I => 6-deoxy-L-galactose + keratan sulfate I, degradation product 1  (extracellular)
   Genes: FUCA2

18522. MAR07373_EXP_2, EC 3.2.1.51
   H2O + keratan sulfate I => 6-deoxy-L-galactose + keratan sulfate I, degradation product 1  (extracellular)
   Genes: FUCA1

18523. MAR07375_EXP_1, EC 3.2.1.51
   H2O + keratan sulfate I => 6-deoxy-L-galactose + keratan sulfate I, degradation product 1  (lysosome)
   Genes: FUCA2

18524. MAR07376, EC 3.5.1.26
   H2O + keratan sulfate I, degradation product 1 => [protein]-L-asparagine + keratan sulfate I, degradation product 2  (lysosome)
   Genes: AGA

18525. MAR07377, EC 3.2.1.96
   H2O + keratan sulfate I, degradation product 2 => keratan sulfate I, degradation product 3 + N-acetylglucosamine  (lysosome)
   Genes: ENGASE

18526. MAR07378, EC 3.1.6.4, 3.2.1.18, 3.2.1.23, 3.4.16.5
   H2O + keratan sulfate I, degradation product 3 => keratan sulfate I, degradation product 4 + N-acetylneuraminate  (lysosome)
   Genes: CTSA and GALNS and GLB1 and NEU1

18527. MAR07379, EC 3.1.6.4, 3.2.1.18, 3.2.1.23, 3.4.16.5
   H2O + keratan sulfate I, degradation product 4 => H+ + keratan sulfate I, degradation product 5 + sulfate  (lysosome)
   Genes: CTSA and GALNS and GLB1 and NEU1

18528. MAR07380, EC 3.1.6.4, 3.2.1.18, 3.2.1.23, 3.4.16.5
   2 H2O + keratan sulfate I, degradation product 5 => 2 galactose + keratan sulfate I, degradation product 6  (lysosome)
   Genes: CTSA and GALNS and GLB1 and NEU1

18529. MAR07381, EC 3.1.6.14
   H2O + keratan sulfate I, degradation product 6 => H+ + keratan sulfate I, degradation product 7 + sulfate  (lysosome)
   Genes: GNS

18530. MAR07383_EXP_1, EC 3.2.1.52
   2 H2O + keratan sulfate I, degradation product 7 => keratan sulfate I, degradation product 8 + 2 N-acetylglucosamine  (lysosome)
   Genes: HEXB

18531. MAR07384, EC 3.1.6.4, 3.2.1.18, 3.2.1.23, 3.4.16.5
   H2O + keratan sulfate I, degradation product 8 => galactose + keratan sulfate I, degradation product 9  (lysosome)
   Genes: CTSA and GALNS and GLB1 and NEU1

18532. MAR07385, EC 3.1.6.14
   H2O + keratan sulfate I, degradation product 9 => H+ + keratan sulfate I, degradation product 10 + sulfate  (lysosome)
   Genes: GNS

18533. MAR07386_EXP_1, EC 3.2.1.52
   H2O + keratan sulfate I, degradation product 10 => keratan sulfate I, degradation product 11 + N-acetylglucosamine  (lysosome)
   Genes: HEXB

18534. MAR07388, EC 3.1.6.4, 3.2.1.18, 3.2.1.23, 3.4.16.5
   H2O + keratan sulfate I, degradation product 11 => galactose + keratan sulfate I, degradation product 12  (lysosome)
   Genes: CTSA and GALNS and GLB1 and NEU1

18535. MAR07389, EC 3.1.6.14
   H2O + keratan sulfate I, degradation product 12 => H+ + keratan sulfate I, degradation product 13 + sulfate  (lysosome)
   Genes: GNS

18536. MAR07390_EXP_1, EC 3.2.1.52
   H2O + keratan sulfate I, degradation product 13 => keratan sulfate I, degradation product 14 + N-acetylglucosamine  (lysosome)
   Genes: HEXB

18537. MAR07392, EC 3.1.6.4, 3.2.1.18, 3.2.1.23, 3.4.16.5
   H2O + keratan sulfate I, degradation product 14 => galactose + keratan sulfate I, degradation product 15  (lysosome)
   Genes: CTSA and GALNS and GLB1 and NEU1

18538. MAR07393, EC 3.1.6.14
   H2O + keratan sulfate I, degradation product 15 => H+ + keratan sulfate I, degradation product 16 + sulfate  (lysosome)
   Genes: GNS

18539. MAR07394_EXP_1, EC 3.2.1.52
   H2O + keratan sulfate I, degradation product 16 => keratan sulfate I, degradation product 17 + N-acetylglucosamine  (lysosome)
   Genes: HEXB

18540. MAR07396, EC 3.1.6.4, 3.2.1.18, 3.2.1.23, 3.4.16.5
   H2O + keratan sulfate I, degradation product 17 => galactose + keratan sulfate I, degradation product 18  (lysosome)
   Genes: CTSA and GALNS and GLB1 and NEU1

18541. MAR07397, EC 3.1.6.14
   H2O + keratan sulfate I, degradation product 18 => H+ + keratan sulfate I, degradation product 19 + sulfate  (lysosome)
   Genes: GNS

18542. MAR07399_EXP_1, EC 3.2.1.52
   H2O + keratan sulfate I, degradation product 19 => keratan sulfate I, degradation product 20 + N-acetylglucosamine  (lysosome)
   Genes: HEXB

18543. MAR07400, EC 3.1.6.4, 3.2.1.18, 3.2.1.23, 3.4.16.5
   H2O + keratan sulfate I, degradation product 20 => galactose + keratan sulfate I, degradation product 21  (lysosome)
   Genes: CTSA and GALNS and GLB1 and NEU1

18544. MAR07401, EC 3.1.6.14
   H2O + keratan sulfate I, degradation product 21 => H+ + keratan sulfate I, degradation product 22 + sulfate  (lysosome)
   Genes: GNS

18545. MAR07402_EXP_1, EC 3.2.1.52
   H2O + keratan sulfate I, degradation product 22 => keratan sulfate I, degradation product 23 + N-acetylglucosamine  (lysosome)
   Genes: HEXB

18546. MAR07404, EC 3.1.6.4, 3.2.1.18, 3.2.1.23, 3.4.16.5
   H2O + keratan sulfate I, degradation product 23 => galactose + keratan sulfate I, degradation product 24  (lysosome)
   Genes: CTSA and GALNS and GLB1 and NEU1

18547. MAR07405, EC 3.1.6.14
   H2O + keratan sulfate I, degradation product 24 => H+ + keratan sulfate I, degradation product 25 + sulfate  (lysosome)
   Genes: GNS

18548. MAR07406_EXP_1, EC 3.2.1.52
   H2O + keratan sulfate I, degradation product 25 => keratan sulfate I, degradation product 26 + N-acetylglucosamine  (lysosome)
   Genes: HEXB

18549. MAR07408, EC 3.1.6.4, 3.2.1.18, 3.2.1.23, 3.4.16.5
   H2O + keratan sulfate I, degradation product 26 => galactose + keratan sulfate I, degradation product 27  (lysosome)
   Genes: CTSA and GALNS and GLB1 and NEU1

18550. MAR07409, EC 3.1.6.14
   H2O + keratan sulfate I, degradation product 27 => H+ + keratan sulfate I, degradation product 28 + sulfate  (lysosome)
   Genes: GNS

18551. MAR07410_EXP_1, EC 3.2.1.52
   H2O + keratan sulfate I, degradation product 28 => keratan sulfate I, degradation product 29 + N-acetylglucosamine  (lysosome)
   Genes: HEXB

18552. MAR07412, EC 3.1.6.4, 3.2.1.18, 3.2.1.23, 3.4.16.5
   H2O + keratan sulfate I, degradation product 29 => galactose + keratan sulfate I, degradation product 30  (lysosome)
   Genes: CTSA and GALNS and GLB1 and NEU1

18553. MAR07413, EC 3.1.6.14
   H2O + keratan sulfate I, degradation product 30 => H+ + keratan sulfate I, degradation product 31 + sulfate  (lysosome)
   Genes: GNS

18554. MAR07414_EXP_1, EC 3.2.1.52
   H2O + keratan sulfate I, degradation product 31 => keratan sulfate I, degradation product 32 + N-acetylglucosamine  (lysosome)
   Genes: HEXB

18555. MAR07416, EC 3.1.6.4, 3.2.1.18, 3.2.1.23, 3.4.16.5
   H2O + keratan sulfate I, degradation product 32 => galactose + keratan sulfate I, degradation product 33  (lysosome)
   Genes: CTSA and GALNS and GLB1 and NEU1

18556. MAR07417, EC 3.1.6.14
   H2O + keratan sulfate I, degradation product 33 => H+ + keratan sulfate I, degradation product 34 + sulfate  (lysosome)
   Genes: GNS

18557. MAR07419_EXP_1, EC 3.2.1.52
   H2O + keratan sulfate I, degradation product 34 => keratan sulfate I, degradation product 35 + N-acetylglucosamine  (lysosome)
   Genes: HEXB

18558. MAR07420, EC 3.1.6.4, 3.2.1.18, 3.2.1.23, 3.4.16.5
   H2O + keratan sulfate I, degradation product 35 => galactose + keratan sulfate I, degradation product 36  (lysosome)
   Genes: CTSA and GALNS and GLB1 and NEU1

18559. MAR07421, EC 3.1.6.14
   H2O + keratan sulfate I, degradation product 36 => H+ + keratan sulfate I, degradation product 37 + sulfate  (lysosome)
   Genes: GNS

18560. MAR07422_EXP_1, EC 3.2.1.52
   H2O + keratan sulfate I, degradation product 37 => keratan sulfate I, degradation product 38 + N-acetylglucosamine  (lysosome)
   Genes: HEXB

18561. MAR07424, EC 3.1.6.4, 3.2.1.18, 3.2.1.23, 3.4.16.5
   H2O + keratan sulfate I, degradation product 38 => galactose + keratan sulfate I, degradation product 39  (lysosome)
   Genes: CTSA and GALNS and GLB1 and NEU1

18562. MAR07425_EXP_1, EC 3.2.1.52
   H2O + keratan sulfate I, degradation product 39 => keratan sulfate I, degradation product 40 + N-acetylglucosamine  (lysosome)
   Genes: HEXB

18563. MAR07426, EC 3.1.6.4, 3.2.1.18, 3.2.1.23, 3.4.16.5
   H2O + keratan sulfate I, degradation product 40 => galactose + keratan sulfate I, degradation product 41  (lysosome)
   Genes: CTSA and GALNS and GLB1 and NEU1

18564. MAR07427_EXP_1, EC 3.2.1.52
   H2O + keratan sulfate I, degradation product 41 => (alpha-D-mannosyl)2-beta-D-mannosyl-N-acetylglucosamine + N-acetylglucosamine  (lysosome)
   Genes: HEXB

18565. MAR07428_EXP_1, EC 3.2.1.24
   (alpha-D-mannosyl)2-beta-D-mannosyl-N-acetylglucosamine + 2 H2O => beta-1,4-mannose-N-acetylglucosamine + 2 mannose  (lysosome)
   Genes: MAN2B2

18566. MAR07429, EC 3.2.1.25
   beta-1,4-mannose-N-acetylglucosamine + H2O => mannose + N-acetylglucosamine  (lysosome)
   Genes: MANBA

18567. MAR07428_EXP_2, EC 3.2.1.24
   (alpha-D-mannosyl)2-beta-D-mannosyl-N-acetylglucosamine + 2 H2O => beta-1,4-mannose-N-acetylglucosamine + 2 mannose  (lysosome)
   Genes: MAN2B1